868129.3 (emmamglass/bacterialvaginosis_interactions): Terpenoid backbone biosynthesis
Organism: Prevotella bivia DSM 20514
11 reactions and 9 genes.
The model file names no subsystems; reactions are grouped by the subsystem or pathway that their identifiers have in BiGG, VMH, KEGG or MetaCyc, so a group may be only a fragment of its pathway.
Identifiers like pje:CRM71_01230 are KEGG genes, often of other species, which seem to stand in for this genome's matching genes.

reaction | equation | compartment | EC | gene rule | PMID
1-Deoxy-D-xylulose-5-phosphate isomeroreductase | 2-C-methyl-D-erythritol4-phosphate + NADP ⇌ 1-deoxy-D-xylulose5-phosphate + NADPH + H+ | cytosol | 1.1.1.267 | pje:CRM71_01230 | -
(E)-4-hydroxy-3-methylbut-2-en-1-yl-diphosphate:oxidized ferredoxin | 2-C-methyl-D-erythritol2-4-cyclodiphosphate + 2 H+ + 2 Reducedferredoxin ⇌ H2O + 1-Hydroxy-2-methyl-2-butenyl 4-diphosphate + 2 Oxidizedferredoxin | cytosol | 1.17.7.1 | pje:CRM71_08560 | -
(E)-4-hydroxy-3-methylbut-2-en-1-yl diphosphate reductase | 1-Hydroxy-2-methyl-2-butenyl 4-diphosphate + NADH + H+ → H2O + NAD + DMAPP | cytosol | 1.17.1.2 | pmz:HMPREF0659_A6545 or piv:NCTC13079_00754 | -
(2E,6E)-farnesyl diphosphate synthetase | DMAPP + Isopentenyldiphosphate → PPi + H+ + Geranyldiphosphate | cytosol | 2.5.1.1 | pfus:ADJ77_07750 | -
(2E,6E)-farnesyl diphosphate synthase | Isopentenyldiphosphate + Geranyldiphosphate → Farnesyldiphosphate + PPi + H+ | cytosol | 2.5.1.10 | pfus:ADJ77_07750 | -
Trans,Trans-Farnesyl-Diphosphate:Isopentenyl-Diphosphate Farnesyltranstransferase | Isopentenyldiphosphate + Farnesyldiphosphate → Geranylgeranyl diphosphate + PPi + H+ | cytosol | 2.5.1.29 | pfus:ADJ77_07750 | -
(2E,6E)-Farnesyl-Diphosphate:Isopentenyl-Diphosphate Farnesyltranstransferase (Adding 5 Isopentenyl Units) | 5 Isopentenyldiphosphate + Farnesyldiphosphate → 5 PPi + 5 H+ + Farnesylfarnesylgeraniol | cytosol | 2.5.1.90 | pje:CRM71_08640 | -
(E)-4-hydroxy-3-methylbut-2-en-1-yl diphosphate reductase | NADPH + H+ + 1-Hydroxy-2-methyl-2-butenyl 4-diphosphate → H2O + NADP + Isopentenyldiphosphate | cytosol | 1.17.1.2 | pmz:HMPREF0659_A6545 or piv:NCTC13079_00754 | -
Di-Trans,Poly-Cis-Decaprenyl-Diphosphate:Isopentenyl-Diphosphate | trans,trans,cis-Geranylgeranyl diphosphate + 7 Isopentenyldiphosphate → 7 PPi + 7 H+ + Bactoprenyl diphosphate | cytosol | 2.5.1.31 | pdn:HMPREF9137_0559 | -
Cdp-Me Kinase | 4--cytidine5-diphospho-2-C-methyl-D-erythritol + ATP ⇌ 2-phospho-4--cytidine5-diphospho-2-C-methyl-D-erythritol + ADP + H+ | cytosol | 2.7.1.148 | pfus:ADJ77_09055 | -
2-C-methyl-D-erythritol 2,4-cyclodiphosphate synthase | CMP + 2-C-methyl-D-erythritol2-4-cyclodiphosphate → 2-phospho-4--cytidine5-diphospho-2-C-methyl-D-erythritol | cytosol | 4.6.1.12 | pit:PIN17_A0159 | -